Folate biosynthesis - Sphingopyxis sp. 113P3
KEGG pathway sphp00790
Organism: Sphingopyxis sp. 113P3 (Prokaryotes > Bacteria > Alphaproteobacteria > Sphingopyxis)
Genes are placed on KEGG's reference pathway by orthology. The organism may not use every step.
Class: Metabolism > Metabolism of cofactors and vitamins

## Molybdenum cofactor biosynthesis, GTP => molybdenum cofactor (module M00880, complete in this genome)
1. GTP => (8S)-3',8-Cyclo-7,8-dihydroguanosine 5'-triphosphate. GTP + S-Adenosyl-L-methionine + Reduced acceptor <=> (8S)-3',8-Cyclo-7,8-dihydroguanosine 5'-triphosphate + 5'-Deoxyadenosine + L-Methionine + Acceptor (R09394, EC 4.1.99.22). Catalysed by GTP 3',8-cyclase: LH20_06150.
2. (8S)-3',8-Cyclo-7,8-dihydroguanosine 5'-triphosphate => Precursor Z. (8S)-3',8-Cyclo-7,8-dihydroguanosine 5'-triphosphate + H2O <=> Precursor Z + Diphosphate (R11372, EC 4.6.1.17). Catalysed by cyclic pyranopterin monophosphate synthase: moaC (LH20_09910).
3. Precursor Z => Molybdopterin. Precursor Z + 2 Thiocarboxy-[sulfur-carrier protein] <=> Molybdopterin + 2 Sulfur-carrier protein (R09395, EC 2.8.1.12). Catalysed by molybdopterin synthase catalytic subunit: LH20_09835.
4. Molybdopterin => Adenylated molybdopterin. ATP + Molybdopterin <=> Diphosphate + Adenylated molybdopterin (R09726, EC 2.7.7.75). Catalysed by molybdopterin adenylyltransferase: LH20_11510.
5. Adenylated molybdopterin => Molybdoenzyme molybdenum cofactor. Adenylated molybdopterin + Molybdate <=> Molybdoenzyme molybdenum cofactor + AMP + H2O (R09735, EC 2.10.1.1). Catalysed by molybdopterin molybdotransferase: LH20_09905.

## Tetrahydrofolate biosynthesis, GTP => THF (module M00126, partly present)
1. GTP => Formamidopyrimidine nucleoside triphosphate. GTP + H2O <=> Formamidopyrimidine nucleoside triphosphate (R00428, EC 3.5.4.16). Catalysed by GTP cyclohydrolase IA: LH20_14620.
2. Formamidopyrimidine nucleoside triphosphate => 2,5-Diaminopyrimidine nucleoside triphosphate. Formamidopyrimidine nucleoside triphosphate + H2O <=> 2,5-Diaminopyrimidine nucleoside triphosphate + Formate (R05046, EC 3.5.4.16). Catalysed by GTP cyclohydrolase IA: LH20_14620.
3. 2,5-Diaminopyrimidine nucleoside triphosphate <=> 2,5-Diamino-6-(5'-triphosphoryl-3',4'-trihydroxy-2'-oxopentyl)-amino-4-oxopyrimidine (R05048, EC 3.5.4.16). Catalysed by GTP cyclohydrolase IA: LH20_14620.
4. 2,5-Diamino-6-(5'-triphosphoryl-3',4'-trihydroxy-2'-oxopentyl)-amino-4-oxopyrimidine => 7,8-Dihydroneopterin 3'-triphosphate. 7,8-Dihydroneopterin 3'-triphosphate + H2O <=> 2,5-Diamino-6-(5'-triphosphoryl-3',4'-trihydroxy-2'-oxopentyl)-amino-4-oxopyrimidine (R04639, EC 3.5.4.16). Catalysed by GTP cyclohydrolase IA: LH20_14620.
5. 7,8-Dihydroneopterin 3'-triphosphate => Dihydroneopterin phosphate. Reaction R04638. No gene is listed for this step.
6. Dihydroneopterin phosphate => 7,8-Dihydroneopterin. Reaction R04621. No gene is listed for this step.
  Alternative to steps 5-6: 7,8-Dihydroneopterin 3'-triphosphate => 7,8-Dihydroneopterin. 7,8-Dihydroneopterin 3'-triphosphate + 3 H2O <=> 7,8-Dihydroneopterin + 3 Orthophosphate (R04620, EC 3.1.3.1). Catalysed by alkaline phosphatase: LH20_01260; alkaline phosphatase D: LH20_00190, LH20_15200.
7. 7,8-Dihydroneopterin => 6-(Hydroxymethyl)-7,8-dihydropterin. Reaction R03504. No gene is listed for this step.
8. 6-(Hydroxymethyl)-7,8-dihydropterin => 6-Hydroxymethyl-7,8-dihydropterin diphosphate. ATP + 6-(Hydroxymethyl)-7,8-dihydropterin <=> AMP + 6-Hydroxymethyl-7,8-dihydropterin diphosphate (R03503, EC 2.7.6.3). Catalysed by 2-amino-4-hydroxy-6-hydroxymethyldihydropteridine diphosphokinase: LH20_12680.
9. From the product of step 7: 6-(Hydroxymethyl)-7,8-dihydropterin => Dihydropteroate. 6-(Hydroxymethyl)-7,8-dihydropterin + 4-Aminobenzoate <=> Dihydropteroate + H2O (R03066, EC 2.5.1.15). Catalysed by dihydropteroate synthase: LH20_10270.
10. From the product of step 8: 6-Hydroxymethyl-7,8-dihydropterin diphosphate => Dihydropteroate. 6-Hydroxymethyl-7,8-dihydropterin diphosphate + 4-Aminobenzoate <=> Diphosphate + Dihydropteroate (R03067, EC 2.5.1.15). Catalysed by dihydropteroate synthase: LH20_10270.
11. Dihydropteroate => Dihydrofolate. ATP + Dihydropteroate + L-Glutamate <=> ADP + Orthophosphate + Dihydrofolate (R02237, EC 6.3.2.12, 6.3.2.17). Catalysed by dihydrofolate synthase / folylpolyglutamate synthase: LH20_12415.
12. Dihydrofolate <=> Tetrahydrofolate. Tetrahydrofolate + NAD+ <=> Dihydrofolate + NADH + H+ (R00936, EC 1.5.1.3). Catalysed by dihydrofolate reductase: LH20_18270. Alternatively: Tetrahydrofolate + NADP+ <=> Dihydrofolate + NADPH + H+ (R00939, EC 1.5.1.3). Catalysed by dihydrofolate reductase: LH20_18270.

## PreQ1 biosynthesis, GTP => 7-Aminomethyl-7-deazaguanine (module M00988, partly present)
1. GTP => Formamidopyrimidine nucleoside triphosphate. Reaction R00428 (LH20_14620), as in step 1 of module M00126.
2. Formamidopyrimidine nucleoside triphosphate => 2,5-Diaminopyrimidine nucleoside triphosphate. Reaction R05046 (LH20_14620), as in step 2 of module M00126.
3. 2,5-Diaminopyrimidine nucleoside triphosphate => 2,5-Diamino-6-(5'-triphosphoryl-3',4'-trihydroxy-2'-oxopentyl)-amino-4-oxopyrimidine. Reaction R05048 (LH20_14620), as in step 3 of module M00126.
4. 2,5-Diamino-6-(5'-triphosphoryl-3',4'-trihydroxy-2'-oxopentyl)-amino-4-oxopyrimidine => 7,8-Dihydroneopterin 3'-triphosphate. Reaction R04639 (LH20_14620), as in step 4 of module M00126.
5. 7,8-Dihydroneopterin 3'-triphosphate => 6-Carboxy-5,6,7,8-tetrahydropterin. Reaction R09959. No gene is listed for this step.
6. 6-Carboxy-5,6,7,8-tetrahydropterin => 7-Carboxy-7-carbaguanine. 6-Carboxy-5,6,7,8-tetrahydropterin <=> 7-Carboxy-7-carbaguanine + Ammonia (R10002, EC 4.3.99.3). Catalysed by 7-carboxy-7-deazaguanine synthase: LH20_10545.
7. 7-Carboxy-7-carbaguanine => 7-Cyano-7-carbaguanine. 2 ATP + Ammonia + 7-Carboxy-7-carbaguanine <=> 2 AMP + 2 Diphosphate + 7-Cyano-7-carbaguanine (R09978, EC 6.3.4.20). Catalysed by 7-cyano-7-deazaguanine synthase: LH20_10540.
8. 7-Cyano-7-carbaguanine => 7-Aminomethyl-7-carbaguanine. 7-Aminomethyl-7-carbaguanine + 2 NADP+ <=> 7-Cyano-7-carbaguanine + 2 NADPH + 2 H+ (R07605, EC 1.7.1.13). Catalysed by 7-cyano-7-deazaguanine reductase: LH20_00580.

## Further reactions
  GTP => 2,5-Diamino-6-(5-phospho-D-ribosylamino)pyrimidin-4(3H)-one. GTP + 4 H2O <=> Formate + 2,5-Diamino-6-(5-phospho-D-ribosylamino)pyrimidin-4(3H)-one + 2 Orthophosphate (R00425, EC 3.5.4.25). Catalysed by GTP cyclohydrolase II: LH20_17060; 3,4-dihydroxy 2-butanone 4-phosphate synthase / GTP cyclohydrolase II: LH20_14685, LH20_21405.
  Dihydrofolate <=> Folate. Dihydrofolate + NAD+ <=> Folate + NADH + H+ (R02235, EC 1.5.1.3). Catalysed by dihydrofolate reductase: LH20_18270.
  Folate => Tetrahydrofolate. Tetrahydrofolate + 2 NAD+ <=> Folate + 2 NADH + 2 H+ (R00937, EC 1.5.1.3). Catalysed by dihydrofolate reductase: LH20_18270.
  Tetrahydrofolate <=> THF-L-glutamate. ATP + Tetrahydrofolate + L-Glutamate <=> ADP + Orthophosphate + THF-L-glutamate (R00942, EC 6.3.2.17). Catalysed by dihydrofolate synthase / folylpolyglutamate synthase: LH20_12415.
  Folate => Tetrahydrofolate. Tetrahydrofolate + 2 NADP+ <=> Folate + 2 NADPH + 2 H+ (R00940, EC 1.5.1.3). Catalysed by dihydrofolate reductase: LH20_18270.
  Dihydrofolate <=> Folate. Dihydrofolate + NADP+ <=> Folate + NADPH + H+ (R02236, EC 1.5.1.3). Catalysed by dihydrofolate reductase: LH20_18270.
  Tetrahydrobiopterin => 4a-Hydroxytetrahydrobiopterin. L-Phenylalanine + Tetrahydrobiopterin + Oxygen <=> L-Tyrosine + 4a-Hydroxytetrahydrobiopterin (R07211, EC 1.14.16.1). Catalysed by phenylalanine-4-hydroxylase: LH20_08380, LH20_13750.
  4a-Hydroxytetrahydrobiopterin => Dihydrobiopterin. 4a-Hydroxytetrahydrobiopterin <=> Dihydrobiopterin + H2O (R04734, EC 4.2.1.96). Catalysed by 4a-hydroxytetrahydrobiopterin dehydratase: LH20_08835.
  7,8-Dihydrobiopterin => Tetrahydrobiopterin. Tetrahydrobiopterin + NADP+ <=> 7,8-Dihydrobiopterin + NADPH + H+ (R11765, EC 1.5.1.3). Catalysed by dihydrofolate reductase: LH20_18270.
  Molybdoenzyme molybdenum cofactor => Guanylyl molybdenum cofactor. Molybdoenzyme molybdenum cofactor + GTP <=> Guanylyl molybdenum cofactor + Diphosphate (R11581, EC 2.7.7.77). Catalysed by molybdenum cofactor guanylyltransferase: LH20_19035.
  Chorismate => 4-Amino-4-deoxychorismate. Chorismate + L-Glutamine <=> 4-Amino-4-deoxychorismate + L-Glutamate (R01716, EC 2.6.1.85). Catalysed by para-aminobenzoate synthetase / 4-amino-4-deoxychorismate lyase: LH20_02155.
  4-Amino-4-deoxychorismate => 4-Aminobenzoate. 4-Amino-4-deoxychorismate <=> 4-Aminobenzoate + Pyruvate (R05553, EC 4.1.3.38). Catalysed by para-aminobenzoate synthetase / 4-amino-4-deoxychorismate lyase: LH20_02155.
  THF-polyglutamate <=> THF-polyglutamate. ATP + THF-polyglutamate(n) + L-Glutamate <=> ADP + Orthophosphate + THF-polyglutamate(n+1) (R04241, EC 6.3.2.17). Catalysed by dihydrofolate synthase / folylpolyglutamate synthase: LH20_12415.

## Other genes on the map
  [EC:3.1.3.1]

## Modules complete in this genome
  Molybdenum cofactor biosynthesis, GTP => molybdenum cofactor (M00880)
